Butanoate metabolism in Alloiococcus otitis ATCC 51267
Subsystem of 883081.3 (emmamglass/ProbioticsAndWomensHealth), a genome-scale metabolic model of Alloiococcus otitis ATCC 51267. It holds 4 reactions and 4 genes.
The model file names no subsystems; reactions are grouped by the subsystem or pathway that their identifiers have in BiGG, VMH, KEGG or MetaCyc, so a group may be only a fragment of its pathway.
The model names genes by KEGG entries, such as jpo:G7058_10420. These are probably homologs, not this organism's own genes.

1. (R,R)-Butane-2,3-diol:NAD+ oxidoreductase, EC 1.1.1.4
   BDOH + NAD <=> ACTN + NADH + H+  (cytosol)
   Genes: jpo:G7058_10420

2. (R)-Acetoin:NAD+ oxidoreductase, EC 1.1.1.303
   (-)-acetoin + NAD <=> DTYL + NADH + H+  (cytosol)
   Genes: jpo:G7058_10420

3. Butanoyl-CoA:acetate CoA-transferase, EC 2.8.3.8
   Acetate + Butyryl-CoA <=> Butyrate + Acetyl-CoA  (cytosol)
   Genes: amt:Amet_4246 or soz:Spy49_1269

4. RXN-8889, EC 2.8.3.-
   4-Hydroxybutanoate + Acetyl-CoA <=> 4-Hydroxybutyryl-CoA + Acetate  (cytosol)
   Genes: crn:CAR_c16360

Genes: amt:Amet_4246, soz:Spy49_1269, jpo:G7058_10420, crn:CAR_c16360